2-Oxocarboxylic acid metabolism - Diabrotica virgifera virgifera (western corn rootworm)
KEGG pathway dvv01210
Organism: Diabrotica virgifera virgifera (western corn rootworm) (Eukaryotes > Animals > Insects > Coleoptera)
Projected from a reference pathway through KEGG orthologs, so not all of it need apply to this organism.
Class: Pathway map

Citrate cycle, first carbon oxidation, oxaloacetate => 2-oxoglutarate (module M00010, complete in this genome)
Step 1: Oxaloacetate + Acetyl-CoA => Citrate. Citrate + CoA <=> Acetyl-CoA + H2O + Oxaloacetate (R00351, EC 2.3.3.1). Catalysed by citrate synthase: 114328766, 114331117.
Step 2: Citrate => Isocitrate. Citrate <=> cis-Aconitate + H2O (R01325, EC 4.2.1.3). Catalysed by aconitate hydratase: 126887139, 126890602. Then: Isocitrate <=> cis-Aconitate + H2O (R01900, EC 4.2.1.3). Catalysed by aconitate hydratase: 126887139, 126890602. Alternatively: Citrate <=> Isocitrate (R01324, EC 4.2.1.3). Catalysed by aconitate hydratase: 126887139, 126890602.
Step 3: Isocitrate => 2-Oxoglutarate. Isocitrate + NADP+ <=> Oxalosuccinate + NADPH + H+ (R01899, EC 1.1.1.42). Catalysed by isocitrate dehydrogenase: Idh (114327489), 114329663. Then: Oxalosuccinate <=> 2-Oxoglutarate + CO2 (R00268, EC 1.1.1.42). Catalysed by isocitrate dehydrogenase: Idh, 114329663. Alternatively: Isocitrate + NADP+ <=> 2-Oxoglutarate + CO2 + NADPH + H+ (R00267, EC 1.1.1.42). Catalysed by isocitrate dehydrogenase: Idh, 114329663. Alternatively: Isocitrate + NAD+ <=> 2-Oxoglutarate + CO2 + NADH + H+ (R00709, EC 1.1.1.41). Catalysed by isocitrate dehydrogenase (NAD+): 114324946, Idh3a (114327604), Idh3b (114330621), 114333246.

Further reactions
3-Methyl-2-oxobutanoic acid <=> L-Valine. L-Valine + 2-Oxoglutarate <=> 3-Methyl-2-oxobutanoic acid + L-Glutamate (R01214, EC 2.6.1.42). Catalysed by branched-chain amino acid aminotransferase: Bcat (114329566).
(S)-3-Methyl-2-oxopentanoic acid <=> L-Isoleucine. L-Isoleucine + 2-Oxoglutarate <=> (S)-3-Methyl-2-oxopentanoic acid + L-Glutamate (R02199, EC 2.6.1.42). Catalysed by branched-chain amino acid aminotransferase: Bcat.
N-Acetylornithine => L-Ornithine. N-Acetylornithine + H2O <=> Acetate + L-Ornithine (R00669, EC 3.5.1.14). Catalysed by aminoacylase: 114336237.
2-Oxoglutarate <=> L-Glutamate. L-Alanine + 2-Oxoglutarate <=> Pyruvate + L-Glutamate (R00258, EC 2.6.1.2). Catalysed by alanine transaminase: 126879939.
Links 2-Oxoglutarate + L-Phenylalanine and L-Glutamate + Phenylpyruvate. L-Phenylalanine + 2-Oxoglutarate <=> Phenylpyruvate + L-Glutamate (R00694, EC 2.6.1.1). Catalysed by aspartate aminotransferase, cytoplasmic: Got1 (114324297); aspartate aminotransferase, mitochondrial: Got2 (114326990), 126885189, 126885190.
Links 2-Oxoglutarate + L-Tyrosine and L-Glutamate + 3-(4-Hydroxyphenyl)pyruvate. L-Tyrosine + 2-Oxoglutarate <=> 3-(4-Hydroxyphenyl)pyruvate + L-Glutamate (R00734, EC 2.6.1.1). Catalysed by aspartate aminotransferase, cytoplasmic: Got1; aspartate aminotransferase, mitochondrial: Got2, 126885189, 126885190.
2-Oxoglutarate => Succinyl-CoA. 2-Oxoglutarate + CoA + NAD+ <=> Succinyl-CoA + CO2 + NADH + H+ (R08549, EC 1.2.1.105). Catalysed by 2-oxoglutarate dehydrogenase E1 component: Nc73EF (114347695), 114347743; dihydrolipoyl dehydrogenase: 114341929; 2-oxoglutarate dehydrogenase E2 component (dihydrolipoamide succinyltransferase): 126880370.
2-Oxoadipate => Glutaryl-CoA. 2-Oxoadipate + CoA + NAD+ <=> Glutaryl-CoA + CO2 + NADH + H+ (R01933, EC 1.2.1.-). Catalysed by dihydrolipoyl dehydrogenase: 114341929; 2-oxoglutarate dehydrogenase E2 component (dihydrolipoamide succinyltransferase): 126880370; 2-oxoadipate dehydrogenase E1 component: 114335167.
2-Oxoadipate <=> L-2-Aminoadipate. L-2-Aminoadipate + 2-Oxoglutarate <=> 2-Oxoadipate + L-Glutamate (R01939, EC 2.6.1.39). Catalysed by kynurenine/2-aminoadipate aminotransferase: 126879771.
Pyruvate => Acetyl-CoA. Pyruvate + CoA + NAD+ <=> Acetyl-CoA + CO2 + NADH + H+ (R00209, EC 1.2.1.104). Catalysed by pyruvate dehydrogenase E1 component subunit alpha: 114332656, 114341815; pyruvate dehydrogenase E1 component subunit beta: Pdhb (114341382); dihydrolipoyl dehydrogenase: 114341929; pyruvate dehydrogenase E2 component (dihydrolipoyllysine-residue acetyltransferase): muc (126886826).
3-Methyl-2-oxobutanoic acid => 2-Methylpropanoyl-CoA. 3-Methyl-2-oxobutanoic acid + CoA + NAD+ <=> 2-Methylpropanoyl-CoA + CO2 + NADH + H+ (R01210, EC 1.2.1.25). Catalysed by 2-oxoisovalerate dehydrogenase E1 component subunit alpha: 114329755, 114344717; 2-oxoisovalerate dehydrogenase E1 component subunit beta: BckdhB (126880647); dihydrolipoyl dehydrogenase: 114341929; 2-oxoisovalerate dehydrogenase E2 component (dihydrolipoyl transacylase): Dbct (126880252).
2-Oxobutanoate <=> (S)-2-Aminobutanoate. (S)-2-Aminobutanoate + 2-Oxoglutarate <=> 2-Oxobutanoate + L-Glutamate (R10991, EC 2.6.1.42). Catalysed by branched-chain amino acid aminotransferase: Bcat.
2-Oxobutanoate <=> (S)-2-Aminobutanoate. L-Alanine + 2-Oxobutanoate <=> Pyruvate + (S)-2-Aminobutanoate (R10992, EC 2.6.1.44). Catalysed by alanine-glyoxylate transaminase / (R)-3-amino-2-methylpropionate-pyruvate transaminase: 126890078.
(S)-3-Methyl-2-oxopentanoic acid => (S)-2-Methylbutanoyl-CoA. (S)-3-Methyl-2-oxopentanoic acid + CoA + NAD+ <=> (S)-2-Methylbutanoyl-CoA + CO2 + NADH + H+ (R03171, EC 1.2.1.25). Catalysed by 2-oxoisovalerate dehydrogenase E1 component subunit alpha: 114329755, 114344717; 2-oxoisovalerate dehydrogenase E1 component subunit beta: BckdhB; dihydrolipoyl dehydrogenase: 114341929; 2-oxoisovalerate dehydrogenase E2 component (dihydrolipoyl transacylase): Dbct.
Oxaloacetate <=> L-Aspartate. L-Aspartate + 2-Oxoglutarate <=> Oxaloacetate + L-Glutamate (R00355, EC 2.6.1.1). Catalysed by aspartate aminotransferase, cytoplasmic: Got1; aspartate aminotransferase, mitochondrial: Got2, 126885189, 126885190.
4-Methyl-2-oxopentanoate <=> L-Leucine. L-Leucine + 2-Oxoglutarate <=> 4-Methyl-2-oxopentanoate + L-Glutamate (R01090, EC 2.6.1.42). Catalysed by branched-chain amino acid aminotransferase: Bcat.
4-Methyl-2-oxopentanoate => 3-Methylbutanoyl-CoA. 4-Methyl-2-oxopentanoate + CoA + NAD+ <=> 3-Methylbutanoyl-CoA + CO2 + NADH + H+ (R01651, EC 1.2.1.25). Catalysed by 2-oxoisovalerate dehydrogenase E1 component subunit alpha: 114329755, 114344717; 2-oxoisovalerate dehydrogenase E1 component subunit beta: BckdhB; dihydrolipoyl dehydrogenase: 114341929; 2-oxoisovalerate dehydrogenase E2 component (dihydrolipoyl transacylase): Dbct.
L-Alanine <=> Pyruvate. L-Alanine + Glyoxylate <=> Pyruvate + Glycine (R00369, EC 2.6.1.44). Catalysed by alanine-glyoxylate transaminase / (R)-3-amino-2-methylpropionate-pyruvate transaminase: 126890078; alanine-glyoxylate transaminase / serine-glyoxylate transaminase / serine-pyruvate transaminase: 126887634.
Links 2-Oxo-5-methylthiopentanoic acid and Homomethionine. 2-Oxo-5-methylthiopentanoic acid + L-Amino acid <=> Homomethionine + 2-Oxo acid (R08622, EC 2.6.1.-). Catalysed by branched-chain amino acid aminotransferase: Bcat.
Links 2-Oxo-6-methylthiohexanoic acid and Dihomomethionine. 2-Oxo-6-methylthiohexanoic acid + L-Amino acid <=> Dihomomethionine + 2-Oxo acid (R08626, EC 2.6.1.-). Catalysed by branched-chain amino acid aminotransferase: Bcat.

Modules complete in this genome
Lysine degradation, lysine => saccharopine => acetoacetyl-CoA (M00032)
Citrate cycle, first carbon oxidation, oxaloacetate => 2-oxoglutarate (M00010)
Citrate cycle, second carbon oxidation, 2-oxoglutarate => oxaloacetate (M00011)
Pyruvate oxidation, pyruvate => acetyl-CoA (M00307)
